152 (SBRG/bigg_models): penicillin breakdown
Organism: an organism or community that the file does not name
3 reactions and 5 genes.

- 6 Aminopenicillanic acid [extracellular] ⇌ 6 Aminopenicillanic acid [periplasm]. 6 aminopenicillanic acid transport via outer membrane porin, encoded by EKO11_3566 or EKO11_2901 or EKO11_2437 or EKO11_1540.
- H2O + Penicillin G ⇌ Phenylacetic acid + 6 Aminopenicillanic acid in the periplasm. Penicillin Amidase (EC 3.5.1.11), encoded by EKO11_3973.
- Penicillin G [extracellular] ⇌ Penicillin G [periplasm]. Penicillin transport via outer membrane porin, encoded by EKO11_3566 or EKO11_2901 or EKO11_2437 or EKO11_1540.

Genes: EKO11_3566, EKO11_2901, EKO11_2437, EKO11_1540, EKO11_3973